One subsystem of Path2Models BMID000000142487, a genome-scale metabolic model of Escherichia coli (strain ATCC 55124 / KO11): 45 reactions and 74 genes.
The model assigns no subsystems; reactions are grouped by the KEGG pathway of their KEGG reaction, so a group may be only a fragment of its pathway. Arrows are two-way because the pipeline did not curate directions.

1. GDP-L-fucose:NADP+ 4-oxidoreductase (3,5-epimerizing), EC 1.1.1.271
   H(+) + GDP-4-dehydro-6-deoxy-alpha-D-mannose(2-) + NADPH <=> GDP-beta-L-fucose(2-) + NADP(+)  (intracellular)
   Genes: KO11_12550
   KEGG R05692

2. UDP-N-acetylmuramate:NADP+ oxidoreductase, EC 1.1.1.158
   H(+) + UDP-N-acetyl-3-O-(1-carboxylatovinyl)-alpha-D-glucosamine + NADPH <=> NADP(+) + UDP-N-acetyl-alpha-D-muramate  (intracellular)
   Genes: KO11_02490 or MetaCyc_GI1Q_4435_MONOMER
   KEGG R03192

3. UDP-N-acetylmuramate:NADP+ oxidoreductase, EC 1.1.1.158
   H(+) + NADH(2-) + UDP-N-acetyl-3-O-(1-carboxylatovinyl)-alpha-D-glucosamine <=> UDP-N-acetyl-alpha-D-muramate + NAD(+)  (intracellular)
   Genes: KO11_02490
   KEGG R03191

4. UDP-glucose:NAD+ 6-oxidoreductase, EC 1.1.1.22
   H2O + UDP-D-glucose(2-) + 2 NAD(+) <=> 3 H(+) + 2 NADH(2-) + UDP-alpha-D-glucuronate(3-)  (intracellular)
   Genes: KO11_12655 or MetaCyc_GI1Q_1800_MONOMER or MetaCyc_GI1Q_4673_MONOMER
   KEGG R00286

5. UDP-N-acetyl-D-mannosamine:NAD+ 1-oxidoreductase, EC 1.1.1.336
   H2O + 2 NAD(+) + UDP-N-acetyl-alpha-D-mannosamine <=> 3 H(+) + 2 NADH(2-) + UDP-N-acetyl-alpha-D-mannosaminouronate  (intracellular)
   Genes: KO11_03945
   KEGG R03317

6. R07658, EC 1.1.1.305
   NAD(+) + UDP-alpha-D-glucuronate(3-) <=> NADH(2-) + CO(2) + UDP-beta-L-threo-pentopyranos-4-ulose(2-)  (intracellular)
   Genes: KO11_11410
   KEGG R07658

7. R07659, EC 2.6.1.87
   UDP-4-amino-4-deoxy-beta-L-arabinose + 2-oxoglutarate <=> UDP-beta-L-threo-pentopyranos-4-ulose(2-) + L-glutamate  (intracellular)
   Genes: KO11_11420
   KEGG R07659

8. L-glutamine:D-fructose-6-phosphate isomerase (deaminating), EC 2.6.1.16
   L-glutamine zwitterion + beta-D-fructofuranose 6-phosphate(2-) <=> 2-ammonio-2-deoxy-D-glucopyranose 6-phosphate(1-) + L-glutamate  (intracellular)
   Genes: KO11_03710 or KO11_17120 or KO11_20330 or MetaCyc_GI1Q_4726_MONOMER
   KEGG R00768

9. D-glucosamine-6-phosphate aminohydrolase (ketol isomerizing), EC 3.5.99.6
   H2O + 2-ammonio-2-deoxy-D-glucopyranose 6-phosphate(1-) <=> NH4(+) + beta-D-fructofuranose 6-phosphate(2-)  (intracellular)
   Genes: KO11_20330 or KO11_17120 or KO11_03710 or MetaCyc_GI1Q_3256_MONOMER or MetaCyc_GI1Q_587_MONOMER
   KEGG R00765

10. alpha-D-Glucose 6-phosphate ketol-isomerase, EC 5.3.1.9
   beta-D-fructofuranose 6-phosphate(2-) <=> alpha-D-glucose 6-phosphate(2-)  (intracellular)
   Genes: KO11_02250 or MetaCyc_GI1Q_4380_MONOMER
   KEGG R02740

11. Protein-N(pai)-phosphohistidine:sugar N(pai)-phosphotransferase, EC 2.7.1.69
   2 H(+) + alpha-D-glucose 6-phosphate(2-) + Protein histidine <=> D-glucopyranose + Protein N(pi)-phospho-L-histidine  (intracellular)
   Genes: KO11_10725 or KO11_14645 or KO11_17215
   KEGG R02738

12. Protein-N(pai)-phosphohistidine:sugar N(pai)-phosphotransferase, EC 2.7.1.69
   2 H(+) + D-mannopyranose 6-phosphate(2-) + Protein histidine <=> D-mannopyranose + Protein N(pi)-phospho-L-histidine  (intracellular)
   Genes: KO11_13620 or KO11_13625 or KO11_13630
   KEGG R02630

13. Protein-N(pai)-phosphohistidine:sugar N(pai)-phosphotransferase, EC 2.7.1.69
   2 H(+) + N-acetyl-beta-muramate 6-phosphate + Protein histidine <=> N-acetylmuramate + Protein N(pi)-phospho-L-histidine  (intracellular)
   Genes: KO11_10670 or KO11_10725
   KEGG R08559

14. Protein-N(pai)-phosphohistidine:sugar N(pai)-phosphotransferase, EC 2.7.1.69
   2 H(+) + N-acetyl-D-glucosamine 6-phosphate + Protein histidine <=> N-acetyl-D-glucosamine + Protein N(pi)-phospho-L-histidine  (intracellular)
   Genes: KO11_20325
   KEGG R05199

15. chitobiose N-acetylglucosaminohydrolase, EC 3.2.1.52
   N,N'-diacetylchitobiose + H2O <=> 2 N-acetyl-D-glucosamine  (intracellular)
   Genes: KO11_17185
   KEGG R00022, R06141

16. ATP:D-mannose 6-phosphotransferase, EC 2.7.1.1, 2.7.1.7
   H(+) + D-mannopyranose 6-phosphate(2-) + ADP <=> D-mannopyranose + ATP  (intracellular)
   Genes: KO11_13620 or KO11_13625 or KO11_13630
   KEGG R01326

17. alpha-D-Glucose 1-phosphate 1,6-phosphomutase, EC 5.4.2.10, 5.4.2.2, 5.4.2.5, 5.4.2.6, 5.4.2.8
   alpha-D-glucose 6-phosphate(2-) <=> alpha-D-glucose 1-phosphate(2-)  (intracellular)
   Genes: KO11_20280 or MetaCyc_GI1Q_1782_MONOMER or MetaCyc_GI1Q_1798_MONOMER or MetaCyc_GI1Q_3246_MONOMER
   KEGG R00959

18. UTP:alpha-D-glucose-1-phosphate uridylyltransferase, EC 2.7.7.9
   H(+) + diphosphate(3-) + UDP-D-glucose(2-) <=> H(+) + UTP (3-) + alpha-D-glucose 1-phosphate(2-)  (intracellular)
   Genes: KO11_12600 or KO11_16635 or MetaCyc_GI1Q_2662_MONOMER
   KEGG R00289

19. UDP-glucose:alpha-D-galactose-1-phosphate uridylyltransferase, EC 2.7.7.12
   alpha-D-galactose 1-phosphate(2-) + UDP-D-glucose(2-) <=> alpha-D-glucose 1-phosphate(2-) + UDP-alpha-D-galactose  (intracellular)
   Genes: KO11_19990 or MetaCyc_GI1Q_3178_MONOMER
   KEGG R00955

20. ATP:alpha-D-glucose-1-phosphate adenylyltransferase, EC 2.7.7.27
   H(+) + ATP + alpha-D-glucose 1-phosphate(2-) <=> diphosphate(3-) + ADP-D-glucose  (intracellular)
   Genes: KO11_05615 or MetaCyc_GI1Q_313_MONOMER
   KEGG R00948

21. GTP:alpha-D-mannose-1-phosphate guanylyltransferase, EC 2.7.7.13
   H(+) + GTP + alpha-D-mannose 1-phosphate(2-) <=> diphosphate(3-) + GDP-alpha-D-mannose  (intracellular)
   Genes: KO11_12565 or KO11_12640 or MetaCyc_GI1Q_1780_MONOMER or MetaCyc_GI1Q_1797_MONOMER
   KEGG R00885

22. GDP-mannose 4,6-hydro-lyase (GDP-4-dehydro-6-deoxy-D-mannose-forming), EC 4.2.1.47
   H2O + GDP-4-dehydro-6-deoxy-alpha-D-mannose(2-) <=> GDP-alpha-D-mannose  (intracellular)
   Genes: KO11_12545 or MetaCyc_GI1Q_1776_MONOMER
   KEGG R00888

23. GDP:D-mannose-1-phosphate guanylyltransferase, EC 2.7.7.22
   H(+) + GDP-alpha-D-mannose + phosphate <=> H(+) + GDP(2-) + alpha-D-mannose 1-phosphate(2-)  (intracellular)
   Genes: KO11_12565 or KO11_12640
   KEGG R00883

24. D-mannose 6-phosphate 1,6-phosphomutase, EC 5.4.2.8
   alpha-D-mannose 1-phosphate(2-) <=> D-mannopyranose 6-phosphate(2-)  (intracellular)
   Genes: KO11_12570 or KO11_12645 or MetaCyc_GI1Q_1798_MONOMER
   KEGG R01818

25. D-mannose-6-phosphate aldose-ketose-isomerase, EC 5.3.1.8
   beta-D-fructofuranose 6-phosphate(2-) <=> D-mannopyranose 6-phosphate(2-)  (intracellular)
   Genes: KO11_14685 or MetaCyc_GI1Q_2208_MONOMER
   KEGG R00772, R01819

26. UTP:N-acetyl-alpha-D-glucosamine-1-phosphate uridylyltransferase, EC 2.7.7.23
   H(+) + diphosphate(3-) + UDP-N-acetyl-alpha-D-glucosamine(2-) <=> H(+) + UTP (3-) + N-acetyl-alpha-D-glucosamine 1-phosphate(2-)  (intracellular)
   Genes: KO11_03715 or MetaCyc_GI1Q_4725_MONOMER
   KEGG R00416

27. Acetyl-CoA:D-glucosamine-1-phosphate N-acetyltransferase, EC 2.3.1.157
   H(+) + CoA + N-acetyl-alpha-D-glucosamine 1-phosphate(2-) <=> acetyl-CoA(4-) + alpha-D-glucosamine 1-phosphate(1-)  (intracellular)
   Genes: KO11_03715 or MetaCyc_GI1Q_4725_MONOMER
   KEGG R05332

28. acetyl-CoA:D-glucosamine-6-phosphate N-acetyltransferase, EC 2.3.1.4
   H(+) + CoA + N-acetyl-D-glucosamine 6-phosphate <=> acetyl-CoA(4-) + 2-ammonio-2-deoxy-D-glucopyranose 6-phosphate(1-)  (intracellular)
   Genes: KO11_20335
   KEGG R02058

29. N-Acetyl-D-glucosamine-6-phosphate amidohydrolase, EC 3.5.1.25
   H2O + N-acetyl-D-glucosamine 6-phosphate <=> acetate + 2-ammonio-2-deoxy-D-glucopyranose 6-phosphate(1-)  (intracellular)
   Genes: KO11_20335 or MetaCyc_GI1Q_593_MONOMER or MetaCyc_GI1Q_3257_MONOMER
   KEGG R02059

30. D-Glucosamine 1-phosphate 1,6-phosphomutase, EC 5.4.2.10, 5.4.2.2
   alpha-D-glucosamine 1-phosphate(1-) <=> 2-ammonio-2-deoxy-D-glucopyranose 6-phosphate(1-)  (intracellular)
   Genes: KO11_06790 or MetaCyc_GI1Q_551_MONOMER
   KEGG R02060

31. UTP:alpha-D-galactose-1-phosphate uridylyltransferase, EC 2.7.7.10
   H(+) + diphosphate(3-) + UDP-alpha-D-galactose <=> H(+) + UTP (3-) + alpha-D-galactose 1-phosphate(2-)  (intracellular)
   Genes: KO11_19990
   KEGG R00502

32. ATP:D-galactose 1-phosphotransferase, EC 2.7.1.6
   H(+) + alpha-D-galactose 1-phosphate(2-) + ADP <=> ATP + D-galactopyranose  (intracellular)
   Genes: KO11_19995
   KEGG R01092

33. UDP-glucose 4-epimerase, EC 5.1.3.2
   UDP-D-glucose(2-) <=> UDP-alpha-D-galactose  (intracellular)
   Genes: KO11_12630 or KO11_19985 or MetaCyc_GI1Q_1795_MONOMER or MetaCyc_GI1Q_3177_MONOMER
   KEGG R00291

34. ATP:alpha-D-glucose 6-phosphotransferase, EC 2.7.1.1, 2.7.1.2
   H(+) + alpha-D-glucose 6-phosphate(2-) + ADP <=> ATP + alpha-D-glucose  (intracellular)
   Genes: KO11_10820
   KEGG R01786

35. Polyphosphate:D-glucose 6-phosphotransferase, EC 2.7.1.63
   an oligophosphate + alpha-D-glucose <=> an oligophosphate + alpha-D-glucose 6-phosphate(2-)  (intracellular)
   Genes: KO11_10820
   KEGG R02189

36. ATP:D-fructose 6-phosphotransferase, EC 2.7.1.1, 2.7.1.4
   H(+) + ADP + beta-D-fructofuranose 6-phosphate(2-) <=> beta-D-fructofuranose + ATP  (intracellular)
   Genes: KO11_10950 or KO11_21630 or MetaCyc_GI1Q_1388_MONOMER
   KEGG R00760, R00867

37. UDP-N-acetyl-D-glucosamine 2-epimerase, EC 3.2.1.-, 3.2.1.183, 5.1.3.14
   H2O + UDP-N-acetyl-alpha-D-glucosamine(2-) <=> H(+) + UDP + N-acetyl-alpha-D-mannosamine  (intracellular)
   Genes: KO11_03940
   KEGG R00414

38. ATP:N-acyl-D-mannosamine 6-phosphotransferase, EC 2.7.1.59, 2.7.1.60
   H(+) + N-acetyl-D-mannosamine-6-phosphate + ADP <=> ATP + N-acetyl-alpha-D-mannosamine  (intracellular)
   Genes: KO11_06590 or MetaCyc_GI1Q_511_MONOMER
   KEGG R02705

39. D-Mannitol:NAD+ 2-oxidoreductase, EC 4.1.3.3
   pyruvate + N-acetyl-alpha-D-mannosamine <=> N-acetylneuraminate  (intracellular)
   Genes: KO11_06575
   KEGG R01811

40. R07660, EC 2.1.2.13
   H(+) + UDP-4-deoxy-4-formamido-beta-L-arabinose + (6S)-5,6,7,8-tetrahydrofolate <=> UDP-4-amino-4-deoxy-beta-L-arabinose + 10-formyltetrahydrofolate(2-)  (intracellular)
   Genes: KO11_11410
   KEGG R07660

41. UDP-4-deoxy-4-formamido-L-arabinose:undecaprenyl-phosphate 4-deoxy-4-formamido-L-arabinosyltransferase, EC 2.4.2.-, 2.7.8.30, 2.7.8.-
   UDP-4-deoxy-4-formamido-beta-L-arabinose + ditrans,octacis-undecaprenyl phosphate <=> 4-deoxy-4-formamido-alpha-L-arabinopyranosyl di-trans,octa-cis-undecaprenyl phosphate + UDP  (intracellular)
   Genes: KO11_11415
   KEGG R07661

42. UDP-N-acetyl-D-glucosamine 2-epimerase, EC 5.1.3.14
   UDP-N-acetyl-alpha-D-glucosamine(2-) <=> UDP-N-acetyl-alpha-D-mannosamine  (intracellular)
   Genes: KO11_03940 or MetaCyc_GI1Q_4674_MONOMER
   KEGG R00420

43. Phosphoenolpyruvate:UDP-N-acetyl-D-glucosamine 1-carboxyvinyl-transferase, EC 2.5.1.7
   UDP-N-acetyl-alpha-D-glucosamine(2-) + phosphoenolpyruvate <=> UDP-N-acetyl-3-O-(1-carboxylatovinyl)-alpha-D-glucosamine + phosphate  (intracellular)
   Genes: KO11_06725 or MetaCyc_GI1Q_538_MONOMER
   KEGG R00660

44. N-Acetyl-D-glucosamine 6-phosphate 2-epimerase, EC 5.1.3.9
   N-acetyl-D-glucosamine 6-phosphate <=> N-acetyl-D-mannosamine-6-phosphate  (intracellular)
   Genes: KO11_06585 or MetaCyc_GI1Q_510_MONOMER
   KEGG R02087

45. N-acetylmuramate 6-phosphate hydro-lyase (N-acetyl-D-glucosamine 6-phosphate forming), EC 4.2.1.126
   (R)-lactate + N-acetyl-D-glucosamine 6-phosphate <=> N-acetyl-beta-muramate 6-phosphate + H2O  (intracellular)
   Genes: KO11_10675
   KEGG R08555

Genes: KO11_10725, KO11_14645, KO11_17215, KO11_02250, MetaCyc_GI1Q_4380_MONOMER, KO11_20280, MetaCyc_GI1Q_1782_MONOMER, MetaCyc_GI1Q_1798_MONOMER, MetaCyc_GI1Q_3246_MONOMER, KO11_10820, KO11_12600, KO11_16635, MetaCyc_GI1Q_2662_MONOMER, KO11_12655, MetaCyc_GI1Q_1800_MONOMER, MetaCyc_GI1Q_4673_MONOMER, KO11_13620, KO11_13625, KO11_13630, KO11_10950, KO11_21630, MetaCyc_GI1Q_1388_MONOMER, KO11_14685, MetaCyc_GI1Q_2208_MONOMER, KO11_12570, KO11_12645, KO11_12550, KO11_12545, MetaCyc_GI1Q_1776_MONOMER, KO11_12565, KO11_12640, MetaCyc_GI1Q_1780_MONOMER, MetaCyc_GI1Q_1797_MONOMER, KO11_12630, KO11_19985, MetaCyc_GI1Q_1795_MONOMER, MetaCyc_GI1Q_3177_MONOMER, KO11_19990, MetaCyc_GI1Q_3178_MONOMER, KO11_19995, KO11_03710, KO11_17120, KO11_20330, MetaCyc_GI1Q_4726_MONOMER, KO11_05615, MetaCyc_GI1Q_313_MONOMER, KO11_03715, MetaCyc_GI1Q_4725_MONOMER, KO11_03940, KO11_06590, MetaCyc_GI1Q_511_MONOMER, MetaCyc_GI1Q_3256_MONOMER, MetaCyc_GI1Q_587_MONOMER, KO11_20335, MetaCyc_GI1Q_593_MONOMER, MetaCyc_GI1Q_3257_MONOMER, KO11_06790, MetaCyc_GI1Q_551_MONOMER, KO11_11420, KO11_11410, KO11_11415, MetaCyc_GI1Q_4674_MONOMER, KO11_03945, KO11_06725, MetaCyc_GI1Q_538_MONOMER, KO11_02490, MetaCyc_GI1Q_4435_MONOMER, KO11_06585, MetaCyc_GI1Q_510_MONOMER, KO11_10670, KO11_10675, KO11_17185, KO11_06575, KO11_20325

Subsystem: Amino sugar and nucleotide sugar metabolism